One subsystem of LPL_RA9 (Devlin-Moyer/macaw), a genome-scale metabolic model of Lactiplantibacillus plantarum WCFS1: 3 reactions and 7 genes.

1. phosphotransacetylase;phosphate acetyltransferase, EC 2.3.1.8
   acetyl-CoA + phosphate <=> acetyl phosphate + CoA  (system)
   Genes: lp_0807

2. acetate kinase, EC 2.7.2.1
   acetate + ATP <=> acetyl phosphate + ADP  (system)
   Genes: lp_0210 or lp_0310 or lp_2242

3. gallate decarboxylase, EC 4.1.1.59
   gallate + H+ <=> CO2 + pyrogallol  (system)
   Genes: lp_0271 or lp_0272 or lp_2945

Genes: lp_0807, lp_0210, lp_0310, lp_2242, lp_0271, lp_0272, lp_2945

Subsystem: gallate degradation III (anaerobic)